One subsystem of Rhodosporidium toruloides-GEM_v1.3.0 (ranaabarghout/kinGEMs), a genome-scale metabolic model of Rhodotorula toruloides NP11: 391 reactions and 240 genes (part 1 of 3).
The model file names no subsystems; reactions are grouped by the subsystem or pathway that their identifiers have in BiGG, VMH, KEGG or MetaCyc, so a group may be only a fragment of its pathway.

- 2-dehydropantoate + H+ + NADPH → (R)-pantoate + NADP(+) in the cytoplasm. 2-dehydropantoate 2-reductase (EC 1.1.1.169), encoded by RHTO_01031. Identified from homology, manual curation
- (R)-pantoate + ATP + beta-alanine → (R)-pantothenate + AMP + diphosphate + H+ in the cytoplasm. pantothenate synthase (EC 6.3.2.1), encoded by RHTO_03426. Included by getModelFromHomology
- acetaldehyde + H2O + NADP(+) → acetate + 2 H+ + NADPH in the cytoplasm. aldehyde dehydrogenase (acetaldehyde, NADP) (EC 1.2.1.4), encoded by RHTO_04310 or RHTO_04425 or RHTO_05838. Included by getModelFromHomology
- acetate + ATP + CoA → acetyl-CoA + AMP + diphosphate in the cytoplasm. acetyl-CoA synthetase (EC 6.2.1.1), encoded by RHTO_08027. Included by getModelFromHomology
- 3-methyl-2-oxobutanoate + acetyl-CoA + H2O → 2-isopropylmalate + CoA + H+ in the cytoplasm. 2-isopropylmalate synthase (EC 2.3.3.13), encoded by RHTO_03109. Included by getModelFromHomology
- 2 acetyl-CoA → acetoacetyl-CoA + CoA in the cytoplasm. acetyl-CoA C-acetyltransferase (EC 2.3.1.9), encoded by RHTO_02048. Included by getModelFromHomology
- acetoacetyl-CoA + acetyl-CoA + H2O → 3-hydroxy-3-methylglutaryl-CoA + CoA + H+ in the cytoplasm. hydroxymethylglutaryl CoA synthase (EC 2.3.3.10), encoded by RHTO_02305. Included by getModelFromHomology
- 3-hydroxy-3-methylglutaryl-CoA + 2 H+ + 2 NADPH → (R)-mevalonate + CoA + 2 NADP(+) in the cytoplasm. hydroxymethylglutaryl CoA reductase (EC 1.1.1.34), encoded by RHTO_04045. Included by getModelFromHomology
- (R)-mevalonate + ATP → (R)-5-phosphomevalonic acid + ADP + H+ in the cytoplasm. mevalonate kinase (atp) (EC 2.7.1.36), encoded by RHTO_02122. Identified by MENECO to produce biomass components
- (R)-5-phosphomevalonic acid + ATP → (R)-5-diphosphomevalonic acid + ADP in the cytoplasm. phosphomevalonate kinase (EC 2.7.4.2), encoded by RHTO_02073. Included by getModelFromHomology
- (R)-5-diphosphomevalonic acid + ATP → ADP + CO2 + isopentenyl diphosphate + phosphate in the cytoplasm. mevalonate pyrophoshate decarboxylase (EC 4.1.1.33), encoded by RHTO_06005. Included by getModelFromHomology
- isopentenyl diphosphate + prenyl diphosphate(3-) → diphosphate + geranyl diphosphate in the cytoplasm. dimethylallyltranstransferase (EC 2.5.1.1, 2.5.1.10), encoded by RHTO_01660. Included by getModelFromHomology
- geranyl diphosphate + isopentenyl diphosphate → farnesyl diphosphate + diphosphate in the cytoplasm. geranyltranstransferase (EC 2.5.1.1, 2.5.1.10), encoded by RHTO_01660. Included by getModelFromHomology
- farnesyl diphosphate + isopentenyl diphosphate → geranylgeranyl diphosphate + diphosphate in the cytoplasm. farnesyltranstransferase (EC 2.5.1.-, 2.5.1.1, 2.5.1.10, 2.5.1.29), encoded by RHTO_02504. Included by getModelFromHomology
- 2 farnesyl diphosphate + H+ + NADPH → 2 diphosphate + NADP(+) + squalene in the cytoplasm. squalene synthase (EC 2.5.1.21), encoded by RHTO_02590. Included by getModelFromHomology
- H2O + indol-3-ylacetaldehyde + NADP(+) → 2 H+ + indole-3-acetate + NADPH in the cytoplasm. aldehyde dehydrogenase (indole-3-acetaldehyde, NADP) (EC 1.2.1.4), encoded by RHTO_04310 or RHTO_04425 or RHTO_05838. Included by getModelFromHomology
- D-glucose 6-phosphate + NADP(+) → 6-O-phosphono-D-glucono-1,5-lactone + H+ + NADPH in the cytoplasm. glucose 6-phosphate dehydrogenase (EC 1.1.1.49), encoded by RHTO_07853. Included by getModelFromHomology
- 6-O-phosphono-D-glucono-1,5-lactone + H2O → 6-phospho-D-gluconate + H+ in the cytoplasm. 6-phosphogluconolactonase (EC 3.1.1.31), encoded by RHTO_07939. Included by getModelFromHomology
- 6-phospho-D-gluconate + NADP(+) → CO2 + D-ribulose 5-phosphate + NADPH in the cytoplasm. phosphogluconate dehydrogenase (EC 1.1.1.44), encoded by RHTO_02788. Included by getModelFromHomology
- D-ribulose 5-phosphate → 2-hydroxy-3-oxobutyl phosphate + formate + H+ in the cytoplasm. 3,4-dihydroxy-2-butanone-4-phosphate synthase (EC 4.1.99.12), encoded by RHTO_05534. Included by getModelFromHomology
- 2-hydroxy-3-oxobutyl phosphate + 5-amino-6-(D-ribitylamino)uracil → 6,7-dimethyl-8-(1-D-ribityl)lumazine + 2 H2O + phosphate in the cytoplasm. riboflavin synthase (EC 2.5.1.78), encoded by RHTO_04229. Included by getModelFromHomology
- 2 6,7-dimethyl-8-(1-D-ribityl)lumazine → 5-amino-6-(D-ribitylamino)uracil + riboflavin in the cytoplasm. riboflavin synthase (EC 2.5.1.9), encoded by RHTO_04903. Included by getModelFromHomology
- ATP + riboflavin → ADP + FMN + H+ in the cytoplasm. riboflavin kinase (EC 2.7.1.26), encoded by RHTO_01320. Included by getModelFromHomology
- ATP + FMN + H+ → diphosphate + FAD in the cytoplasm. FMN adenylyltransferase (EC 2.7.7.2), encoded by RHTO_00614. Included by getModelFromHomology
- D-ribulose 5-phosphate → ribose-5-phosphate in the cytoplasm. ribose-5-phosphate isomerase (EC 5.3.1.6), encoded by RHTO_06311. Included by getModelFromHomology
- ATP + ribose-5-phosphate → AMP + H+ + PRPP in the cytoplasm. phosphoribosylpyrophosphate synthetase (EC 2.7.6.1), encoded by RHTO_02591 or RHTO_04328. Included by getModelFromHomology
- anthranilate + PRPP → diphosphate + N-(5-phospho-beta-D-ribosyl)anthranilate in the cytoplasm. anthranilate phosphoribosyltransferase (EC 2.4.2.18), encoded by RHTO_07763. Included by getModelFromHomology
- N-(5-phospho-beta-D-ribosyl)anthranilate → 1-(2-carboxyphenylamino)-1-deoxy-D-ribulose 5-phosphate in the cytoplasm. phosphoribosylanthranilate isomerase (EC 5.3.1.24), encoded by RHTO_02564. Identified from homology to Yarrowia lipolytica
- 1-(2-carboxyphenylamino)-1-deoxy-D-ribulose 5-phosphate + H+ → 1-C-(indol-3-yl)glycerol 3-phosphate + CO2 + H2O in the cytoplasm. indole-3-glycerol-phosphate synthase (EC 4.1.1.48, 4.1.3.27), encoded by RHTO_02564. Included by getModelFromHomology
- 1-C-(indol-3-yl)glycerol 3-phosphate + L-serine → glyceraldehyde 3-phosphate + H2O + L-tryptophan in the cytoplasm. tryptophan synthase (indoleglycerol phosphate) (EC 4.2.1.20), encoded by RHTO_04213 or RHTO_04214. Included by getModelFromHomology
- glyceraldehyde 3-phosphate + NAD + phosphate → 1,3-bisphospho-D-glycerate + H+ + NADH in the cytoplasm. glyceraldehyde-3-phosphate dehydrogenase (EC 1.2.1.12), encoded by RHTO0S_19e00408g or RHTO_01292 or RHTO_03746. Included by getModelFromHomology
- 1,3-bisphospho-D-glycerate → 2,3-bisphospho-D-glyceric acid + H+ in the cytoplasm. diphosphoglyceromutase (EC 5.4.2.11), encoded by RHTO_07773. Included by getModelFromHomology
- 1,3-bisphospho-D-glycerate + ADP → 3-phosphonato-D-glycerate(3-) + ATP in the cytoplasm. phosphoglycerate kinase (EC 2.7.2.3), encoded by RHTO0S_30e00254g or RHTO_00033. Included by getModelFromHomology
- 3-phosphonato-D-glycerate(3-) → 2-phospho-D-glyceric acid in the cytoplasm. phosphoglycerate mutase (EC 5.4.2.11), encoded by RHTO_04793 or RHTO_07535 or RHTO_07773. Included by getModelFromHomology
- 2-phospho-D-glyceric acid → H2O + phosphoenolpyruvate in the cytoplasm. enolase (EC 4.2.1.11), encoded by RHTO_00323. Included by getModelFromHomology
- D-erythrose 4-phosphate + H2O + phosphoenolpyruvate → 7-phospho-2-dehydro-3-deoxy-D-arabino-heptonic acid + phosphate in the cytoplasm. 3-deoxy-D-arabino-heptulosonate 7-phosphate synthetase (EC 2.5.1.54), encoded by RHTO_02272 or RHTO_03757. Included by getModelFromHomology
- 7-phospho-2-dehydro-3-deoxy-D-arabino-heptonic acid → 3-dehydroquinate + phosphate in the cytoplasm. 3-dehydroquinate synthase (EC 1.1.1.25, 2.5.1.19, 2.7.1.71, 4.2.1.10, 4.2.3.4), encoded by RHTO_01057. Included by getModelFromHomology
- 3-dehydroquinate → 3-dehydroshikimate + H2O in the cytoplasm. 3-dehydroquinate dehydratase (EC 1.1.1.25, 2.5.1.19, 2.7.1.71, 4.2.1.10, 4.2.3.4), encoded by RHTO_01057. Included by getModelFromHomology
- 3-dehydroshikimate + H+ + NADPH → NADP(+) + shikimate in the cytoplasm. shikimate dehydrogenase (EC 1.1.1.25, 2.5.1.19, 2.7.1.71, 4.2.1.10, 4.2.3.4), encoded by RHTO_01057. Included by getModelFromHomology
- isocitrate + NADP(+) → 2-oxoglutarate + CO2 + NADPH in the cytoplasm. isocitrate dehydrogenase (NADP) (EC 1.1.1.42), encoded by RHTO_04315. Included by getModelFromHomology
- 2-oxoglutarate + L-aspartate → L-glutamate + oxaloacetate in the cytoplasm. aspartate transaminase (EC 2.6.1.1), encoded by RHTO_00425. Included by getModelFromHomology
- 2-oxoadipic acid + L-glutamate → 2-oxoglutarate + L-2-aminoadipate in the cytoplasm. 2-aminoadipate transaminase (EC 2.6.1.39, 2.6.1.57, 2.6.1.7), encoded by RHTO_07353. Included by getModelFromHomology
- 2-oxoglutarate + H+ + L-glutamine + NADH → 2 L-glutamate + NAD in the cytoplasm. glutamate synthase (NADH2) (EC 1.4.1.14), encoded by RHTO_00025. Included by getModelFromHomology
- H+ + L-glutamate → CO2 + gamma-aminobutyrate in the cytoplasm. glutamate decarboxylase (EC 4.1.1.15), encoded by RHTO_01440. Included by getModelFromHomology
- ATP + L-glutamate + tRNA(Glu) → AMP + diphosphate + Glu-tRNA(Glu) in the cytoplasm. glutamyl-tRNA synthetase (EC 6.1.1.17), encoded by RHTO_03621. Included by getModelFromHomology
- 3-(imidazol-4-yl)-2-oxopropyl dihydrogen phosphate + L-glutamate → 2-oxoglutarate + L-histidinol phosphate in the cytoplasm. histidinol-phosphate transaminase (EC 2.6.1.9), encoded by RHTO_06254. Included by getModelFromHomology
- 2-oxoglutarate + L-isoleucine → (S)-3-methyl-2-oxopentanoate + L-glutamate in the cytoplasm. isoleucine transaminase (EC 2.6.1.42), encoded by RHTO_05760. Included by getModelFromHomology
- (S)-3-methyl-2-oxopentanoate + H+ → 2-methylbutanal + CO2 in the cytoplasm. 3-methyl-2-oxopentanoate decarboxylase (EC 4.1.1.-, 4.1.1.1, 4.1.1.43, 4.1.1.74), encoded by RHTO_00098. Included by getModelFromHomology
- 2-methylbutanal + H+ + NADH → 2-methylbutanol + NAD in the cytoplasm. aldehyde dehydrogenase (2-methylbutanol, NAD) (EC 1.1.1.-, 1.1.1.1, 1.1.1.284), encoded by RHTO_03062 or RHTO_03098 or RHTO_03559. Included by getModelFromHomology
- 2-methylbutanal + H+ + NADPH → 2-methylbutanol + NADP(+) in the cytoplasm. aldehyde dehydrogenase (2-methylbutanol, NADP) (EC 1.1.1.-, 1.1.1.2), encoded by RHTO_00641 or RHTO_01922 or RHTO_01930 or RHTO_03963 or RHTO_06555 or RHTO_07249 or RHTO_07889. Included by getModelFromHomology
- NADP(+) + prephenate → 3-(4-hydroxyphenyl)pyruvate + CO2 + NADPH in the cytoplasm. prephenate dehydrogenase (NADP) (EC 1.3.1.13), encoded by RHTO_05944. Included by getModelFromHomology
- 3-(4-hydroxyphenyl)pyruvate + L-glutamate → 2-oxoglutarate + L-tyrosine in the cytoplasm. tyrosine transaminase (EC 2.6.1.39, 2.6.1.57), encoded by RHTO_00143 or RHTO_07034. Identified by MENECO to produce biomass components
- 2-oxoglutarate + erythro-4-hydroxy-L-glutamic acid → 4-hydroxy-2-oxoglutarate + L-glutamate in the cytoplasm. L-erythro-4-hydroxyglutamate:2-oxoglutarate aminotransferase (EC 2.6.1.1), encoded by RHTO_00425. Included by getModelFromHomology
- H+ + L-allysine + L-glutamate + NADPH → H2O + L-saccharopine + NADP(+) in the cytoplasm. saccharopine dehydrogenase (NADP, L-glutamate forming) (EC 1.5.1.10), encoded by RHTO_04540. Included by getModelFromHomology
- H2O + L-saccharopine + NAD → 2-oxoglutarate + H+ + L-lysine + NADH in the cytoplasm. saccharopine dehydrogenase (NAD, L-lysine forming) (EC 1.5.1.7), encoded by RHTO_03579. Included by getModelFromHomology
- 2-oxoglutarate + L-leucine → 4-methyl-2-oxopentanoate + L-glutamate in the cytoplasm. leucine transaminase (EC 2.6.1.42), encoded by RHTO_05760. Included by getModelFromHomology
- 4-methyl-2-oxopentanoate + H+ → 3-methylbutanal + CO2 in the cytoplasm. 4-methyl-2-oxopentanoate decarboxylase (EC 4.1.1.-), encoded by RHTO_00098. Identified from homology to Yarrowia lipolytica
- 3-methylbutanal + H+ + NADH → isoamylol + NAD in the cytoplasm. aldehyde dehydrogenase (isoamyl alcohol, NAD) (EC 1.1.1.-, 1.1.1.1, 1.1.1.284), encoded by RHTO_03062 or RHTO_03098 or RHTO_03559. Included by getModelFromHomology
- 3-methylbutanal + H+ + NADPH → isoamylol + NADP(+) in the cytoplasm. aldehyde dehydrogenase (isoamyl alcohol, NADP) (EC 1.1.1.2), encoded by RHTO_01922 or RHTO_01930 or RHTO_07249 or RHTO_07889. Included by getModelFromHomology
- 2-oxoglutarate + ornithine → L-glutamate + L-glutamic 5-semialdehyde in the cytoplasm. ornithine transaminase (EC 2.6.1.13), encoded by RHTO_02358. Included by getModelFromHomology
- 2-oxoglutarate + L-phenylalanine → keto-phenylpyruvate + L-glutamate in the cytoplasm. phenylalanine transaminase (EC 2.6.1.39, 2.6.1.57), encoded by RHTO_00143 or RHTO_07034. Identified by MENECO to produce biomass components
- keto-phenylpyruvate + L-tryptophan → indole-3-pyruvate + L-phenylalanine in the cytoplasm. tryptophan transaminase (EC 2.6.1.57, 2.6.1.7), encoded by RHTO_07034. Identified by MENECO to produce biomass components
- H+ + indole-3-pyruvate → CO2 + indol-3-ylacetaldehyde in the cytoplasm. indole-3-pyruvate decarboxylase (EC 4.1.1.-, 4.1.1.1, 4.1.1.43, 4.1.1.74), encoded by RHTO_00098. Included by getModelFromHomology
- H+ + indol-3-ylacetaldehyde + NADH → NAD + tryptophol in the cytoplasm. aldehyde dehydrogenase (tryptophol, NAD) (EC 1.1.1.-, 1.1.1.1, 1.1.1.284), encoded by RHTO_03062 or RHTO_03098 or RHTO_03559. Included by getModelFromHomology
- L-phenylalanine + pyruvate → keto-phenylpyruvate + L-alanine in the cytoplasm. phenylalanine transaminase (EC 2.6.1.57, 2.6.1.7), encoded by RHTO_07034. Identified by MENECO to produce biomass components
- glyoxylate + L-alanine → L-glycine + pyruvate in the cytoplasm. alanine glyoxylate aminotransferase (EC 2.6.1.44), encoded by RHTO_05191. Included by getModelFromHomology
- 5-phosphoribosylamine + ATP + L-glycine → 5-phospho-ribosyl-glycineamide + ADP + H+ + phosphate in the cytoplasm. phosphoribosylglycinamidine synthetase (EC 6.3.3.1, 6.3.4.13), encoded by RHTO_01050. Included by getModelFromHomology
- 10-formyl-THF + 5-phospho-ribosyl-glycineamide → 5'-phosphoribosyl-N-formylglycineamide + H+ + THF in the cytoplasm. glycinamide ribotide transformylase (EC 2.1.2.2), encoded by RHTO_01888. Included by getModelFromHomology
- 5'-phosphoribosyl-N-formylglycineamide + ATP + H2O + L-glutamine → 5'-phosphoribosyl-N-formylglycineamidine + ADP + H+ + L-glutamate + phosphate in the cytoplasm. 5'-phosphoribosylformyl glycinamidine synthetase (EC 6.3.5.3), encoded by RHTO_02389. Included by getModelFromHomology
- 5'-phosphoribosyl-N-formylglycineamidine + ATP → 5'-phosphoribosyl-5-aminoimidazole + ADP + 2 H+ + phosphate in the cytoplasm. phopshoribosylaminoimidazole synthetase (EC 6.3.3.1, 6.3.4.13), encoded by RHTO_01050. Included by getModelFromHomology
- 5'-phosphoribosyl-5-aminoimidazole + ATP + CO2 + H2O → ADP + H+ + phosphate + phosphoribosyl-carboxy-aminoimidazole in the cytoplasm. phosphoribosylaminoimidazole-carboxylase (EC 4.1.1.21), encoded by RHTO_02297. Included by getModelFromHomology
- ATP + L-aspartate + phosphoribosyl-carboxy-aminoimidazole → 5'-phosphoribosyl-4-(N-succinocarboxamide)-5-aminoimidazole + ADP + H+ + phosphate in the cytoplasm. phosphoribosyl amino imidazolesuccinocarbozamide synthetase (EC 6.3.2.6), encoded by RHTO_04173. Included by getModelFromHomology
- 5'-phosphoribosyl-4-(N-succinocarboxamide)-5-aminoimidazole → AICAR + fumarate in the cytoplasm. adenylosuccinate lyase (AICAR) (EC 4.3.2.2), encoded by RHTO_00111. Included by getModelFromHomology
- 10-formyl-THF + AICAR → phosphoribosyl-formamido-carboxamide + THF in the cytoplasm. phosphoribosylaminoimidazolecarboxamide formyltransferase (EC 2.1.2.3, 3.5.4.10), encoded by RHTO_04819. Included by getModelFromHomology
- phosphoribosyl-formamido-carboxamide → H2O + IMP in the cytoplasm. inosine monophosphate cyclohydrolase (EC 2.1.2.3, 3.5.4.10), encoded by RHTO_04819. Included by getModelFromHomology
- H2O + IMP + NAD → H+ + NADH + xanthosine-5-phosphate in the cytoplasm. IMP dehydrogenase (EC 1.1.1.205), encoded by RHTO_05912. Included by getModelFromHomology
- L-serine + THF → 5,10-methylenetetrahydrofolate + H2O + L-glycine in the cytoplasm. glycine hydroxymethyltransferase (EC 2.1.2.1), encoded by RHTO_04131. Included by getModelFromHomology
- fumarate + H2O → (S)-malate in the cytoplasm. fumarase, cytoplasmic (EC 4.2.1.2), encoded by RHTO_05746. Included by getModelFromHomology
- (S)-malate + NAD → H+ + NADH + oxaloacetate in the cytoplasm. malate dehydrogenase, cytoplasmic (EC 1.1.1.37), encoded by RHTO_03745. Included by getModelFromHomology
- ATP + oxaloacetate → ADP + CO2 + phosphoenolpyruvate in the cytoplasm. phosphoenolpyruvate carboxykinase (EC 4.1.1.49), encoded by RHTO_07480. Included by getModelFromHomology
- 3-phosphoshikimic acid + phosphoenolpyruvate → 5-O-(1-carboxyvinyl)-3-phosphoshikimic acid + phosphate in the cytoplasm. 3-phosphoshikimate 1-carboxyvinyltransferase (EC 1.1.1.25, 2.5.1.19, 2.7.1.71, 4.2.1.10, 4.2.3.4), encoded by RHTO_01057. Included by getModelFromHomology
- 5-O-(1-carboxyvinyl)-3-phosphoshikimic acid → chorismate + phosphate in the cytoplasm. chorismate synthase (EC 4.2.3.5), encoded by RHTO_05784. Included by getModelFromHomology
- chorismate + L-glutamine → anthranilate + H+ + L-glutamate + pyruvate in the cytoplasm. anthranilate synthase (EC 4.1.3.27), encoded by RHTO_02730 and RHTO_02564. Included by getModelFromHomology
- H+ + pyruvate → acetaldehyde + CO2 in the cytoplasm. pyruvate decarboxylase (EC 4.1.1.-, 4.1.1.1, 4.1.1.43, 4.1.1.74), encoded by RHTO_00098. Included by getModelFromHomology
- 2 acetaldehyde → (R)-acetoin in the cytoplasm. acetaldehyde condensation (EC 4.1.1.-, 4.1.1.1, 4.1.1.43, 4.1.1.74), encoded by RHTO_00098. Included by getModelFromHomology
- acetaldehyde + H+ + pyruvate → (R)-acetoin + CO2 in the cytoplasm. pyruvate decarboxylase (acetoin-forming) (EC 4.1.1.-, 4.1.1.1, 4.1.1.43, 4.1.1.74), encoded by RHTO_00098. Included by getModelFromHomology
- acetaldehyde + H+ + NADH → ethanol + NAD in the cytoplasm. alcohol dehydrogenase, (acetaldehyde to ethanol) (EC 1.1.1.1), encoded by RHTO_03062 or RHTO_03098. Included by getModelFromHomology
- ethanol + NAD → acetaldehyde + H+ + NADH in the cytoplasm. alcohol dehydrogenase (ethanol to acetaldehyde) (EC 1.1.1.1), encoded by RHTO_03062. Included by getModelFromHomology
- acetaldehyde + H2O + NAD → acetate + H+ + NADH in the cytoplasm. acetaldehyde dehydrogenase (EC 1.2.1.3), encoded by RHTO0S_21e01882g or RHTO_02062 or RHTO_04310 or RHTO_04425 or RHTO_05680 or RHTO_05838. Included by getModelFromHomology
- chorismate → prephenate in the cytoplasm. chorismate mutase (EC 5.4.99.5), encoded by RHTO_03895. Included by getModelFromHomology
- H+ + prephenate → CO2 + H2O + keto-phenylpyruvate in the cytoplasm. prephenate dehydratase (EC 4.2.1.51), encoded by RHTO_03474. Included by getModelFromHomology
- ADP + H+ + phosphoenolpyruvate → ATP + pyruvate in the cytoplasm. pyruvate kinase (EC 2.7.1.40), encoded by RHTO_01610. Included by getModelFromHomology
- 3-(4-hydroxyphenyl)pyruvate + L-alanine → L-tyrosine + pyruvate in the cytoplasm. tyrosine transaminase (EC 2.6.1.57, 2.6.1.7), encoded by RHTO_07034. Identified by MENECO to produce biomass components
- 2-oxoglutarate + L-tryptophan → indole-3-pyruvate + L-glutamate in the cytoplasm. tryptophan transaminase (EC 2.6.1.39, 2.6.1.57), encoded by RHTO_00143 or RHTO_07034. Identified by MENECO to produce biomass components
- 2-oxoglutarate + L-valine → 3-methyl-2-oxobutanoate + L-glutamate in the cytoplasm. valine transaminase (EC 2.6.1.42), encoded by RHTO_05760. Included by getModelFromHomology
- 3-methyl-2-oxobutanoate + H+ → CO2 + isobutyraldehyde in the cytoplasm. 3-methyl-2-oxobutanoate decarboxylase (EC 4.1.1.-, 4.1.1.1, 4.1.1.43, 4.1.1.74), encoded by RHTO_00098. Included by getModelFromHomology
- H+ + isobutyraldehyde + NADH → isobutanol + NAD in the cytoplasm. aldehyde dehydrogenase (isobutyl alcohol, NAD) (EC 1.1.1.-, 1.1.1.1, 1.1.1.284), encoded by RHTO_03062 or RHTO_03098 or RHTO_03559. Included by getModelFromHomology
- H+ + isobutyraldehyde + NADPH → isobutanol + NADP(+) in the cytoplasm. aldehyde dehydrogenase (isobutyl alcohol, NADP) (EC 1.1.1.2), encoded by RHTO_01922 or RHTO_01930 or RHTO_07249 or RHTO_07889. Included by getModelFromHomology
- H2O + L-histidinol phosphate → L-histidinol + phosphate in the cytoplasm. histidinol-phosphatase (EC 3.1.3.15), encoded by RHTO_06924. Included by getModelFromHomology
- H2O + L-histidinol + 2 NAD → 3 H+ + L-histidine + 2 NADH in the cytoplasm. histidinol dehydrogenase (EC 1.1.1.23, 3.5.4.19, 3.6.1.31), encoded by RHTO_00518. Included by getModelFromHomology
- ATP + H+ + L-2-aminoadipate + NADPH → AMP + diphosphate + L-allysine + NADP(+) in the cytoplasm. L-aminoadipate-semialdehyde dehydrogenase (NADPH) (EC 1.2.1.31, 1.2.1.95, 2.7.8.7), encoded by RHTO_01494 and RHTO_06911. Identified by MENECO to produce biomass components
- ATP + shikimate → 3-phosphoshikimic acid + ADP + H+ in the cytoplasm. shikimate kinase (EC 1.1.1.25, 2.5.1.19, 2.7.1.71, 4.2.1.10, 4.2.3.4), encoded by RHTO_01057. Included by getModelFromHomology
- glyceraldehyde 3-phosphate + sedoheptulose 7-phosphate → D-erythrose 4-phosphate + D-fructose 6-phosphate in the cytoplasm. transaldolase (EC 2.2.1.2), encoded by RHTO_06955. Included by getModelFromHomology
- D-erythrose 4-phosphate + D-xylulose 5-phosphate → D-fructose 6-phosphate + glyceraldehyde 3-phosphate in the cytoplasm. transketolase 2 (EC 2.2.1.1), encoded by RHTO_03248 or RHTO_03251. Included by getModelFromHomology
- ATP + D-fructose 6-phosphate → ADP + D-fructose 1,6-bisphosphate + H+ in the cytoplasm. phosphofructokinase (EC 2.7.1.11), encoded by RHTO_00494. Included by getModelFromHomology
- D-fructose 1,6-bisphosphate + H2O → D-fructose 6-phosphate + phosphate in the cytoplasm. fructose-bisphosphatase (EC 3.1.3.11), encoded by RHTO_03046. Included by getModelFromHomology
- D-fructose 1,6-bisphosphate → dihydroxyacetone phosphate + glyceraldehyde 3-phosphate in the cytoplasm. fructose-bisphosphate aldolase (EC 4.1.2.13), encoded by RHTO_03043. Included by getModelFromHomology
- dihydroxyacetone phosphate + H+ + NADH → glycerol 3-phosphate + NAD in the cytoplasm. glycerol-3-phosphate dehydrogenase (NAD) (EC 1.1.1.8), encoded by RHTO_02273 or RHTO_08013. Included by getModelFromHomology
- dihydroxyacetone phosphate → glyceraldehyde 3-phosphate in the cytoplasm. triose-phosphate isomerase (EC 5.3.1.1), encoded by RHTO_01329. Included by getModelFromHomology
- ATP + PRPP → 5-phosphoribosyl-ATP + diphosphate in the cytoplasm. ATP phosphoribosyltransferase (EC 2.4.2.17), encoded by RHTO_07750. Included by getModelFromHomology
- 5-phosphoribosyl-ATP + H2O → 1-(5-phosphoribosyl)-5'-AMP + diphosphate + H+ in the cytoplasm. phosphoribosyl-ATP pyrophosphatase (EC 1.1.1.23, 3.5.4.19, 3.6.1.31), encoded by RHTO_00514. Included by getModelFromHomology
- 1-(5-phosphoribosyl)-5'-AMP + H2O → 1-(5-phospho-D-ribosyl)-5-[(5-phospho-D-ribosylamino)methylideneamino]imidazole-4-carboxamide in the cytoplasm. phosphoribosyl-AMP cyclohydrolase (EC 1.1.1.23, 3.5.4.19, 3.6.1.31), encoded by RHTO_00514. Included by getModelFromHomology
- 1-(5-phospho-D-ribosyl)-5-[(5-phospho-D-ribosylamino)methylideneamino]imidazole-4-carboxamide → 5-[(5-phospho-1-deoxy-D-ribulos-1-ylamino)methylideneamino]-1-(5-phospho-D-ribosyl)imidazole-4-carboxamide in the cytoplasm. 1-(5-phosphoribosyl)-5-[(5-phosphoribosylamino)methylideneamino)imidazole-4-carboxamide isomerase (EC 5.3.1.16), encoded by RHTO_00551. Included by getModelFromHomology
- 5-[(5-phospho-1-deoxy-D-ribulos-1-ylamino)methylideneamino]-1-(5-phospho-D-ribosyl)imidazole-4-carboxamide + L-glutamine → AICAR + D-erythro-1-(imidazol-4-yl)glycerol 3-phosphate + H+ + L-glutamate in the cytoplasm. Imidazole-glycerol-3-phosphate synthase (EC 2.4.2.-, 4.1.3.-), encoded by RHTO_00280. Included by getModelFromHomology
- D-erythro-1-(imidazol-4-yl)glycerol 3-phosphate → 3-(imidazol-4-yl)-2-oxopropyl dihydrogen phosphate + H2O in the cytoplasm. imidazoleglycerol-phosphate dehydratase (EC 4.2.1.19), encoded by RHTO_02077. Included by getModelFromHomology
- guanine + PRPP → diphosphate + GMP in the cytoplasm. guanine phosphoribosyltransferase (EC 2.4.2.8), encoded by RHTO_04846. Included by getModelFromHomology
- hypoxanthine + PRPP → diphosphate + IMP in the cytoplasm. hypoxanthine phosphoribosyltransferase (Hypoxanthine) (EC 2.4.2.8), encoded by RHTO_04846. Included by getModelFromHomology
- H2O + L-glutamine + PRPP → 5-phosphoribosylamine + diphosphate + L-glutamate in the cytoplasm. phosphoribosylpyrophosphate amidotransferase (EC 2.4.2.14), encoded by RHTO_02924. Included by getModelFromHomology
- D-xylulose 5-phosphate + ribose-5-phosphate → glyceraldehyde 3-phosphate + sedoheptulose 7-phosphate in the cytoplasm. transketolase 1 (EC 2.2.1.1), encoded by RHTO_03248 or RHTO_03251. Included by getModelFromHomology
- ATP + sedoheptulose 7-phosphate → ADP + H+ + sedoheptulose 1,7-bisphosphate in the cytoplasm. phosphofructokinase (s7p) (EC 2.7.1.11), encoded by RHTO_00494. Included by getModelFromHomology
- sedoheptulose 1,7-bisphosphate → D-erythrose 4-phosphate + dihydroxyacetone phosphate in the cytoplasm. sedoheptulose 1,7-bisphosphate D-glyceraldehyde-3-phosphate-lyase (EC 4.1.2.13), encoded by RHTO_03043. Included by getModelFromHomology
- sedoheptulose 1,7-bisphosphate → phosphate + sedoheptulose 7-phosphate in the cytoplasm. sedoheptulose bisphosphatase (EC 3.1.3.37), encoded by RHTO_05036. Included by getModelFromHomology
- D-ribulose 5-phosphate → D-xylulose 5-phosphate in the cytoplasm. ribulose 5-phosphate 3-epimerase (EC 5.1.3.1), encoded by RHTO_05984. Included by getModelFromHomology
- isopentenyl diphosphate → prenyl diphosphate(3-) in the cytoplasm. isopentenyl-diphosphate D-isomerase (EC 5.3.3.2), encoded by RHTO_05138. Included by getModelFromHomology
- (R)-mevalonate + CTP → (R)-5-phosphomevalonic acid + CDP + H+ in the cytoplasm. mevalonate kinase (ctp) (EC 2.7.1.36), encoded by RHTO_02122. Identified by MENECO to produce biomass components
- ATP + CDP → ADP + CTP in the cytoplasm. nucleoside diphosphate kinase (EC 2.7.4.6), encoded by RHTO_03292. Included by getModelFromHomology
- (R)-mevalonate + GTP → (R)-5-phosphomevalonic acid + GDP + H+ in the cytoplasm. mevalonate kinase (gtp) (EC 2.7.1.36), encoded by RHTO_02122. Identified by MENECO to produce biomass components
- (R)-mevalonate + UTP → (R)-5-phosphomevalonic acid + H+ + UDP in the cytoplasm. mevalonate kinase (UTP) (EC 2.7.1.36), encoded by RHTO_02122. Identified by MENECO to produce biomass components
- acetyl-CoA + ATP + bicarbonate → ADP + H+ + malonyl-CoA + phosphate in the cytoplasm. acetyl-CoA carboxylase, reaction (EC 6.3.4.14), encoded by RHTO_02161 and RHTO_02004. Identified from homology to Yarrowia lipolytica
- acetyl-CoA + glyoxylate + H2O → (S)-malate + CoA + H+ in the cytoplasm. malate synthase (EC 2.3.3.9), encoded by RHTO_01459. Included by getModelFromHomology
- D-erythrose 4-phosphate + H2O + phosphoenolpyruvate → 7-phospho-2-dehydro-3-deoxy-D-arabino-heptonic acid + phosphate in the mitochondrion. 2-deoxy-D-arabino-heptulosonate 7-phosphate synthetase (EC 2.5.1.54), encoded by RHTO_02272 or RHTO_03757. Included by getModelFromHomology

Subsystem: Biosynthesis of secondary metabolites